Galactose metabolism in an organism or community that the file does not name
Subsystem of tarmodelspmobe2 (hongzhonglu/AlphaGEM), a genome-scale metabolic model of an organism or community that the file does not name. It holds 10 reactions and 5 genes.

1. ATP:alpha-D-galactose 1-phosphotransferase
   ATP + alpha-D-Galactose → ADP + alpha-D-galactose 1-phosphate + H+  (cytosol)
   Genes: Q9HDU2
   KEGG R01092; MetaNetX MNXR99985
   Note: added after new annotation (PR #142)

2. galactose-1-phosphate uridylyltransferase, EC 2.7.7.12
   alpha-D-galactose 1-phosphate + H+ + UTP → diphosphate + UDP-D-galactose  (cytosol)
   Genes: Q9HDU5
   KEGG R00502; MetaNetX MNXR100014

3. UDPglucose 4-epimerase, EC 5.1.3.2, 5.1.3.3
   UDP-D-glucose ⇌ UDP-D-galactose  (cytosol)
   Genes: Q9HDU3
   KEGG R00291; MetaNetX MNXR143428
   Note: MetaNetX ID curated (PR #220) | KEGG ID curated (PR #220)

4. UDPglucose--hexose-1-phosphate uridylyltransferase, EC 2.7.7.12
   alpha-D-galactose 1-phosphate + UDP-D-glucose ⇌ D-glucose 1-phosphate + UDP-D-galactose  (cytosol)
   Genes: Q9HDU5
   KEGG R00955; MetaNetX MNXR143436
   Note: MetaNetX ID curated (PR #220)

5. UTP-glucose-1-phosphate uridylyltransferase, EC 2.7.7.9
   D-glucose 1-phosphate + H+ + UTP ⇌ diphosphate + UDP-D-glucose  (cytosol)
   Genes: O59819 or O59819 or P78811
   Evidence: PMID 7588797
   KEGG R00289; MetaNetX MNXR143121
   Note: MetaNetX ID curated (PR #220)

6. ATP:D-tagatose 6-phosphotransferase, EC 2.7.1.101
   ATP + D-tagatose → ADP + H+ + D-tagatofuranose 6-phosphate  (cytosol)
   KEGG R02927; MetaNetX MNXR107830
   Note: added after the Biolog update (PR #149); seed:rxn02094;D-tagatose_C Source

7. D-tagatose 6-phosphate 4-epimerase
   D-tagatofuranose 6-phosphate ⇌ D-fructose 6-phosphate  (cytosol)
   Note: added after the Biolog update (PR #149); D-tagatose_C Source

8. a-galactosidase (stachyose), EC 3.2.1.22
   H2O + stachyose → D-galactose + raffinose  (cytosol)
   KEGG R03634; MetaNetX MNXR100010
   Note: metabolites observed in metabolomics data (PR #156)

9. galactokinase, EC 2.7.1.6
   ATP + D-galactose → ADP + alpha-D-galactose 1-phosphate + H+  (cytosol)
   Genes: Q9HDU2
   KEGG R01092; MetaNetX MNXR99985

10. stachyose synthase, EC 2.4.1.-
   sucrose + stachyose → 2 raffinose  (cytosol)
   MetaNetX MNXR122225
   Note: metabolites observed in metabolomics data (PR #156)